One subsystem of AGORA2 Staphylococcus aureus M0646, a genome-scale metabolic model of Staphylococcus aureus M0646, version 2.01: 21 reactions and 21 genes.

reaction | equation | compartment | EC | gene rule | PMID
aconitase (half-reaction A, Citrate hydro-lyase) | Citrate <=> cis-Aconitate + H2O | cytosol | 4.2.1.3 | B709_RS16015 and unknown gene | -
aconitase (half-reaction B, Isocitrate hydro-lyase) | cis-Aconitate + H2O <=> Isocitrate | cytosol | 4.2.1.3 | unknown gene and B709_RS16015 | -
isocitrate dehydrogenase NAD irreversible | Isocitrate + NAD+ => 2-Oxoglutarate + CO2 + NADH | cytosol | - | - | -
2-oxoglutarate synthase (rev) | CO2 + Reduced ferredoxin + Succinyl-CoA <=> 2-Oxoglutarate + CoA + Oxidized ferredoxin + H+ | cytosol | 1.2.7.3 | B709_RS15710 or B709_RS15715 | -
2-oxoglutarate dehydrogenase | 2-Oxoglutarate + H+ + Thiamine diphosphate => 3-Carboxy-1-hydroxypropyl-ThPP + CO2 | cytosol | 1.2.4.2 | 1214901.3.2427_12.peg or 1214901.3.2428_11.peg | -
3-Carboxy-1-hydroxypropyl-ThPP:lipoamide | 3-Carboxy-1-hydroxypropyl-ThPP + lipoamide <=> S-Succinyldihydrolipoamide + Thiamine diphosphate | cytosol | 1.2.4.2 | 1214901.3.2427_12.peg or 1214901.3.2428_11.peg | -
Isocitrate Dehydrogenase (NADP) | Isocitrate + NADP+ => 2-Oxoglutarate + CO2 + NADPH | cytosol | 1.1.1.42 | 1214901.3.34_7.peg | -
Oxaloacetate synthase, reversible | Citrate + CoA + H+ <=> Acetyl-CoA + H2O + Oxaloacetate | cytosol | 2.3.3.1, 2.3.3.3, 4.1.3.7 | 1214901.3.35.peg | -
Malate Dehydrogenase | L-malate + NAD+ <=> H+ + NADH + Oxaloacetate | cytosol | 1.1.1.299, 1.1.1.37 | 1214901.3.1250_38.peg | -
phosphoenolpyruvate carboxykinase | ATP + Oxaloacetate => ADP + CO2 + Phosphoenolpyruvate | cytosol | 4.1.1.49 | 1214901.3.125_20.peg | -
succinate dehyrdogenase | FADH2 + Ubiquinone-8 <=> FAD + Ubiquinol-8 | cytosol | 1.3.99.1 | (B709_RS14690 and B709_RS14695) or B709_RS14685 | -
fumarate reductase | Fumarate + Ubiquinol-8 => Ubiquinone-8 + Succinate | cytosol | 1.3.99.1 | - | -
succinate dehydrogenase | FAD + Succinate <=> FADH2 + Fumarate | cytosol | 1.3.5.2 | B709_RS14685 and B709_RS14695 and B709_RS14690 | -
Fumarase | Fumarate + H2O <=> L-malate | cytosol | 4.2.1.2 | 1214901.3.187_36.peg | -
(S)-Malate:FAD oxidoreductase, irreversible | FAD + L-malate => FADH2 + Oxaloacetate | cytosol | - | B709_RS08790 or B709_RS07610 | -
Malate dehydrogenase (ubiquinone 8 as acceptor) | L-malate + Ubiquinone-8 => Oxaloacetate + Ubiquinol-8 | cytosol | 1.1.5.4 | 1214901.3.682_40.peg | -
Malate dehydrogenase (menaquinone 8 as acceptor) | L-malate + Menaquinone 8 => Menaquinol 8 + Oxaloacetate | cytosol | 1.1.5.4 | 1214901.3.682_40.peg | -
succinate dehydrogenase (irreversible) | Ubiquinone-8 + Succinate => Fumarate + Ubiquinol-8 | cytosol | 1.3.5.2 | 1214901.3.2095_32.peg or 1214901.3.2096_27.peg or 1214901.3.2097_28.peg | -
succinate dehydrogenase (irreversible) (menaquinone8) | Menaquinone 8 + Succinate => Fumarate + Menaquinol 8 | cytosol | - | 1214901.3.2095_32.peg or 1214901.3.2096_27.peg or 1214901.3.2097_28.peg | -
succinyl-CoA synthetase (ADP-forming) | ATP + CoA + Succinate <=> ADP + phosphate + Succinyl-CoA | cytosol | 6.2.1.5 | 1214901.3.2259_21.peg or 1214901.3.2260_20.peg | -
succinyl-CoA:enzyme N6-(dihydrolipoyl)lysine S-succinyltransferase, irreversible | dihydrolipoamide + Succinyl-CoA => S-Succinyldihydrolipoamide + CoA | cytosol | - | 1214901.3.2427_12.peg or 1214901.3.2428_11.peg | -

Genes: 1214901.3.2427_12.peg, 1214901.3.2428_11.peg, B709_RS16015, 1214901.3.187_36.peg, 1214901.3.34_7.peg, B709_RS08790, B709_RS07610, 1214901.3.1250_38.peg, 1214901.3.682_40.peg, 1214901.3.35.peg, B709_RS15710, B709_RS15715, 1214901.3.125_20.peg, B709_RS14685, B709_RS14695, B709_RS14690, 1214901.3.2095_32.peg, 1214901.3.2096_27.peg, 1214901.3.2097_28.peg, 1214901.3.2259_21.peg, 1214901.3.2260_20.peg

Subsystem: Citric acid cycle